One subsystem of Path2Models BMID000000140696, a genome-scale metabolic model of Buchnera aphidicola (Cinara tujafilina): 1 reaction and 1 gene.
The model assigns no subsystems; reactions are grouped by the KEGG pathway of their KEGG reaction, so a group may be only a fragment of its pathway. Arrows are two-way because the pipeline did not curate directions.

- indole + D-glyceraldehyde 3-phosphate <=> (1S,2R)-1-C-(indol-3-yl)glycerol 3-phosphate(2-) in the intracellular. (1S,2R)-1-C-(indol-3-yl)glycerol 3-phosphate D-glyceraldehyde-3-phosphate-lyase (EC 4.1.2.8, 4.2.1.20), encoded by BCTU_180.

Subsystem: Benzoxazinoid biosynthesis